Sphingolipid metabolism in Anaeromassilibacillus sp. An172 (metagenomic species pangenome msp_1335)
Subsystem of Gut microbiome atlas model msp_1335, a genome-scale metabolic model of Anaeromassilibacillus sp. An172 (metagenomic species pangenome msp_1335). It holds 6 reactions.
The model file names no subsystems; reactions are grouped by the subsystem or pathway that their identifiers have in BiGG, VMH, KEGG or MetaCyc, so a group may be only a fragment of its pathway.

1. beta-D-Galactosyl-1,4-beta-D-glucosylceramide galactohydrolase, EC 3.2.1.23
   H2O + LacCer → beta D-Galactose + Glucocerebroside  (cytosol)

2. D-Glucosyl-N-acylsphingosine glucohydrolase, EC 3.2.1.45
   H2O + Glucocerebroside → D-Glucose + Ceramide  (cytosol)

3. Acylneuraminyl hydrolase, EC 3.2.1.18
   H2O + GM4 → Neu5Ac + Cerebroside  (cytosol)

4. Sulfatide sulfohydrolase, EC 3.1.6.1, 3.1.6.8
   H2O + Sulfatide → Sulfate + H+ + Cerebroside  (cytosol)

5. beta-D-Galactosyl-1,4-beta-D-glucosylceramide galactohydrolase, EC 3.2.1.23
   H2O + LacCer → Galactose + Glucocerebroside  (cytosol)

6. Digalactosylceramide galactohydrolase, EC 3.2.1.22
   H2O + Digalactosylceramide → Galactose + Cerebroside  (cytosol)